Path2Models BMID000000142168: Porphyrin and chlorophyll metabolism
Organism: Helicobacter pylori (strain Lithuania75)
12 reactions and 13 genes.
The model assigns no subsystems; reactions are grouped by the KEGG pathway of their KEGG reaction, so a group may be only a fragment of its pathway. Arrows are two-way because the pipeline did not curate directions.

1. protoheme ferro-lyase (protoporphyrin-forming) (MNXR55401_i), EC 4.99.1.1
   2 H(+) + heme b <=> Fe(2+) + Protoporphyrin  (intracellular)
   Genes: HPLT_05135 or HPLT_05335

2. Fe(II):oxygen oxidoreductase (MNXR2250_i), EC 1.16.3.1
   4 H(+) + 4 Fe(2+) + dioxygen <=> 4 Fe(3+) + 2 H2O  (intracellular)
   Genes: HPLT_03265

3. Uroporphyrinogen-III carboxy-lyase (MNXR5288_i), EC 4.1.1.37
   4 H(+) + uroporphyrinogen III(8-) <=> 4 CO(2) + coproporphyrinogen III(4-)  (intracellular)
   Genes: HPLT_03005

4. coproporphyrinogen-III:S-adenosyl-L-methionine oxidoreductase(decarboxylating) (MNXR1273_i), EC 1.3.99.22
   2 CO(2) + 2 5'-deoxyadenosine + protoporphyrinogen(2-) + 2 L-methionine zwitterion <=> 2 S-adenosyl-L-methionine + coproporphyrinogen III(4-)  (intracellular)
   Genes: HPLT_03325 or HPLT_06135

5. Coproporphyrinogen:oxygen oxidoreductase(decarboxylating) (MNXR1272_i), EC 1.3.3.3
   2 H(+) + dioxygen + coproporphyrinogen III(4-) <=> 2 CO(2) + 2 H2O + protoporphyrinogen(2-)  (intracellular)
   Genes: HPLT_03325 or HPLT_06135

6. Uroporphyrinogen I carboxy-lyase (MNXR5289_i), EC 4.1.1.37
   4 H(+) + uroporphyrinogen I <=> 4 CO(2) + coproporphyrinogen I  (intracellular)
   Genes: HPLT_03005

7. Hydroxymethylbilane hydro-lyase(cyclizing) (MNXR5287_i), EC 4.2.1.75
   H2O + uroporphyrinogen III(8-) <=> preuroporphyrinogen(8-)  (intracellular)
   Genes: HPLT_06125

8. porphobilinogen:(4-[2-carboxyethyl]-3-[carboxymethyl]pyrrol-2-yl)methyltransferase (hydrolysing) (MNXR2980_i), EC 2.5.1.61, 4.2.1.24, 4.3.1.8
   H2O + 4 porphobilinogen(1-) <=> 4 NH4(+) + preuroporphyrinogen(8-)  (intracellular)
   Genes: HPLT_01235

9. 5-aminolevulinate hydro-lyase (adding 5-aminolevulinate and cyclizing; porphobilinogen-forming) (MNXR4380_i), EC 4.2.1.24
   H(+) + 2 H2O + porphobilinogen(1-) <=> 2 5-aminolevulinate  (intracellular)
   Genes: HPLT_00860

10. (S)-4-Amino-5-oxopentanoate 4,5-aminomutase (MNXR2422_i), EC 5.4.3.8
   5-aminolevulinate <=> (S)-4-amino-5-oxopentanoic acid zwitterion  (intracellular)
   Genes: HPLT_01575

11. L-glutamate-semialdehyde: NADP+ oxidoreductase(L-glutamyl-tRNA(Glu)-forming) (MNXR48203_i), EC 1.2.1.70
   H(+) + NADPH + L-glutamyl-tRNA(Glu) <=> (S)-4-amino-5-oxopentanoic acid zwitterion + NADP(+) + tRNA(Glu)  (intracellular)
   Genes: HPLT_01245

12. L-glutamate:tRNA(Glu) ligase (AMP-forming) (MNXR48752_i), EC 6.1.1.17, 6.1.1.24
   ATP + L-glutamate + tRNA(Glu) <=> diphosphate(3-) + AMP + L-glutamyl-tRNA(Glu)  (intracellular)
   Genes: HPLT_02335 or HPLT_03210